Valine degradation in Aromatoleum aromaticum EbN1
Subsystem of Azoarcus sp. EbN1 SEED model (ModelSEED/ProjectNotebooks), a genome-scale metabolic model of Aromatoleum aromaticum EbN1. It holds 5 reactions and 19 genes.

1. 3-Hydroxy-2-methylpropanoate:NAD+ oxidoreductase, EC 1.1.1.31
   NAD + 3-Hydroxyisobutyrate ⇌ NADH + H+ + 3-Oxo-2-methylpropanoate  (cytosol)
   Genes: (peg.1070) or (peg.1767) or (peg.1770) or (peg.3205) or (peg.4594)

2. (S)-3-Hydroxyisobutyryl-CoA hydro-lyase, EC 4.2.1.17
   H2O + Methacrylyl-CoA ⇌ (S)-3-Hydroxyisobutyryl-CoA  (cytosol)
   Genes: (peg.1019 and peg.1020) or (peg.1601) or (peg.1765 and peg.1767) or (peg.1770) or (peg.2100) or (peg.3012) or (peg.3027) or (peg.3204 and peg.3205) or (peg.337) or (peg.3739) or (peg.4567)

3. 2-methylpropanoyl-CoA:enzyme N6-(dihydrolipoyl)lysine, EC 2.3.1.168
   Dihydrolipoamide + Isobutyryl-CoA ⇌ CoA + S-(2-Methylpropionyl)-dihydrolipoamide  (cytosol)
   Genes: peg.1484

4. rxn07431, EC 1.2.4.4
   Lipoamide + 2-Methyl-1-hydroxypropyl-TPP ⇌ TPP + S-(2-Methylpropionyl)-dihydrolipoamide  (cytosol)
   Genes: peg.1482 and peg.1483

5. rxn07430, EC 1.2.4.4
   TPP + H+ + 3-Methyl-2-oxobutanoate → CO2 + 2-Methyl-1-hydroxypropyl-TPP  (cytosol)
   Genes: peg.1482 and peg.1483